stearate biosynthesis III (fungi) in an organism or community that the file does not name
Subsystem of azospira_genomic (mishakula-group/community_sampling), a genome-scale metabolic model of an organism or community that the file does not name. It holds 32 reactions and 14 genes.
The model file names no subsystems; reactions are grouped by the subsystem or pathway that their identifiers have in BiGG, VMH, KEGG or MetaCyc, so a group may be only a fragment of its pathway.

1. (3R)-3-Hydroxybutanoyl-[acyl-carrier-protein] hydro-lyase, EC 2.3.1.86
   D-3-Hydroxyhexanoyl-[acp]0 [oryzae_c] + 0.01 oryzae__3HAD60_oryzae_c upper bound [fraction_reaction] <-> H2O0 [oryzae_c] + (2E)-Hexenoyl-[acp]0 [oryzae_c] + 0.01 oryzae__3HAD60_oryzae_c lower bound [fraction_reaction]
   Genes: oryzae_NC_016616_1_1687961_1689478 or oryzae_NC_016616_1_2188795_2187230 or oryzae_NC_016616_1_2835412_2834942 or oryzae_NC_016616_1_2983166_2981532 or oryzae_NC_016616_1_323658_322048 or oryzae_NC_016616_1_3448356_3446692 or oryzae_NC_016616_1_638917_637235

2. Palmitoyl-CoA hydrolase, EC 3.1.2.2
   H2O0 [oryzae_c] + Palmitoyl-CoA0 [oryzae_c] + 0.01 oryzae_FACOAE160_oryzae_c upper bound [fraction_reaction] -> H+0 [oryzae_c] + CoA0 [oryzae_c] + Palmitate0 [oryzae_c]

3. acetyl-CoA:[acyl-carrier-protein] S-acetyltransferase, EC 2.3.1.86
   Acetyl-CoA0 [oryzae_c] + ACP0 [oryzae_c] + 0.01 oryzae_ACOATA_oryzae_c upper bound [fraction_reaction] <-> CoA0 [oryzae_c] + Acetyl-ACP0 [oryzae_c] + 0.01 oryzae_ACOATA_oryzae_c lower bound [fraction_reaction]
   Genes: oryzae_NC_016616_1_1687961_1689478 or oryzae_NC_016616_1_2188795_2187230 or oryzae_NC_016616_1_2605462_2606418 or oryzae_NC_016616_1_2983166_2981532 or oryzae_NC_016616_1_323658_322048 or oryzae_NC_016616_1_3448356_3446692 or oryzae_NC_016616_1_638917_637235

4. Acyl-[acyl-carrier-protein]:malonyl-[acyl-carrier-protein] C-acyltransferase (decarboxylating), EC 2.3.1.86
   H+0 [oryzae_c] + Malonyl-acylarrierprotein-0 [oryzae_c] + Acetyl-ACP0 [oryzae_c] + 0.01 oryzae_KAS14_oryzae_c upper bound [fraction_reaction] -> CO20 [oryzae_c] + Acetoacetyl-ACP0 [oryzae_c] + ACP0 [oryzae_c]
   Genes: oryzae_NC_016616_1_1687961_1689478 or oryzae_NC_016616_1_2188795_2187230 or oryzae_NC_016616_1_2605462_2606418 or oryzae_NC_016616_1_2608588_2609817 or oryzae_NC_016616_1_2983166_2981532 or oryzae_NC_016616_1_323658_322048 or oryzae_NC_016616_1_3448356_3446692 or oryzae_NC_016616_1_638917_637235

5. Malonyl-CoA:[acyl-carrier-protein] S-malonyltransferase, EC 2.3.1.86
   Malonyl-CoA0 [oryzae_c] + ACP0 [oryzae_c] + 0.01 oryzae_MCOATA_oryzae_c upper bound [fraction_reaction] -> CoA0 [oryzae_c] + Malonyl-acylarrierprotein-0 [oryzae_c]
   Genes: oryzae_NC_016616_1_1687961_1689478 or oryzae_NC_016616_1_2188795_2187230 or oryzae_NC_016616_1_2606458_2607369 or oryzae_NC_016616_1_2983166_2981532 or oryzae_NC_016616_1_323658_322048 or oryzae_NC_016616_1_3448356_3446692 or oryzae_NC_016616_1_638917_637235

6. Octanoyl-[acyl-carrier protein]:malonyl-[acyl-carrier-protein] C-acyltransferase (decarboxylating), EC 2.3.1.86
   H+0 [oryzae_c] + Octanoyl-ACP0 [oryzae_c] + Malonyl-acylarrierprotein-0 [oryzae_c] + 0.01 oryzae_rxn05343_oryzae_c0_oryzae_c upper bound [fraction_reaction] -> CO20 [oryzae_c] + 3-oxodecanoyl-acp0 [oryzae_c] + ACP0 [oryzae_c]
   Genes: oryzae_NC_016616_1_1687961_1689478 or oryzae_NC_016616_1_2188795_2187230 or oryzae_NC_016616_1_2605462_2606418 or oryzae_NC_016616_1_2608588_2609817 or oryzae_NC_016616_1_2983166_2981532 or oryzae_NC_016616_1_323658_322048 or oryzae_NC_016616_1_3448356_3446692 or oryzae_NC_016616_1_638917_637235

7. (3R)-3-Hydroxydecanoyl-[acyl-carrier-protein]:NADP+ oxidoreductase, EC 2.3.1.86
   H+0 [oryzae_c] + NADPH0 [oryzae_c] + 3-oxodecanoyl-acp0 [oryzae_c] + 0.01 oryzae__3OAR100_oryzae_c lower bound [fraction_reaction] -> NADP0 [oryzae_c] + (R)-3-Hydroxydecanoyl-[acylarrier protein]0 [oryzae_c]
   Genes: oryzae_NC_016616_1_1687961_1689478 or oryzae_NC_016616_1_2188795_2187230 or oryzae_NC_016616_1_2607386_2608138 or oryzae_NC_016616_1_2690080_2690805 or oryzae_NC_016616_1_2983166_2981532 or oryzae_NC_016616_1_323658_322048 or oryzae_NC_016616_1_3448356_3446692 or oryzae_NC_016616_1_638917_637235

8. (3R)-3-Hydroxybutanoyl-[acyl-carrier-protein] hydro-lyase, EC 2.3.1.86
   (R)-3-Hydroxydecanoyl-[acylarrier protein]0 [oryzae_c] + 0.01 oryzae__3HAD100_oryzae_c upper bound [fraction_reaction] <-> H2O0 [oryzae_c] + (2E)-Decenoyl-[acp]0 [oryzae_c] + 0.01 oryzae__3HAD100_oryzae_c lower bound [fraction_reaction]
   Genes: oryzae_NC_016616_1_1687961_1689478 or oryzae_NC_016616_1_2188795_2187230 or oryzae_NC_016616_1_2835412_2834942 or oryzae_NC_016616_1_2983166_2981532 or oryzae_NC_016616_1_323658_322048 or oryzae_NC_016616_1_3448356_3446692 or oryzae_NC_016616_1_638917_637235

9. (3R)-3-Hydroxypalmitoyl-[acyl-carrier-protein] hydro-lyase, EC 2.3.1.86
   R-3-hydroxypalmitoyl-acylarrierprotein-0 [oryzae_c] + 0.01 oryzae__3HAD160_oryzae_c upper bound [fraction_reaction] <-> H2O0 [oryzae_c] + (2E)-Hexadecenoyl-[acp]0 [oryzae_c] + 0.01 oryzae__3HAD160_oryzae_c lower bound [fraction_reaction]
   Genes: oryzae_NC_016616_1_1687961_1689478 or oryzae_NC_016616_1_2188795_2187230 or oryzae_NC_016616_1_2835412_2834942 or oryzae_NC_016616_1_2983166_2981532 or oryzae_NC_016616_1_323658_322048 or oryzae_NC_016616_1_3448356_3446692 or oryzae_NC_016616_1_638917_637235

10. (3R)-3-Hydroxypalmitoyl-[acyl-carrier-protein] hydro-lyase, EC 2.3.1.86
   (R)-3-Hydroxytetradecanoyl-[acylarrier-protein]0 [oryzae_c] + 0.01 oryzae__3HAD140_oryzae_c upper bound [fraction_reaction] <-> H2O0 [oryzae_c] + (2E)-Tetradecenoyl-[acp]0 [oryzae_c] + 0.01 oryzae__3HAD140_oryzae_c lower bound [fraction_reaction]
   Genes: oryzae_NC_016616_1_1687961_1689478 or oryzae_NC_016616_1_2188795_2187230 or oryzae_NC_016616_1_2835412_2834942 or oryzae_NC_016616_1_2983166_2981532 or oryzae_NC_016616_1_323658_322048 or oryzae_NC_016616_1_3448356_3446692 or oryzae_NC_016616_1_638917_637235

11. decanoyl-CoA hydrolase, EC 3.1.2.2
   H2O0 [oryzae_c] + Decanoyl-CoA0 [oryzae_c] + 0.01 oryzae_FACOAE100_oryzae_c upper bound [fraction_reaction] -> H+0 [oryzae_c] + CoA0 [oryzae_c] + Decanoate0 [oryzae_c]

12. Butyryl-[acyl-carrier protein]:malonyl-CoA C-acyltransferase(decarboxylating, oxoacyl- and enoyl-reducing), EC 2.3.1.86
   H+0 [oryzae_c] + NADH0 [oryzae_c] + But-2-enoyl-[acylarrier protein]0 [oryzae_c] + 0.01 oryzae_rxn05322_oryzae_c0_oryzae_c lower bound [fraction_reaction] -> NAD0 [oryzae_c] + Butyryl-ACP0 [oryzae_c]
   Genes: oryzae_NC_016616_1_1687961_1689478 or oryzae_NC_016616_1_2188795_2187230 or oryzae_NC_016616_1_2339982_2339209 or oryzae_NC_016616_1_2983166_2981532 or oryzae_NC_016616_1_323658_322048 or oryzae_NC_016616_1_3243059_3243808 or oryzae_NC_016616_1_3448356_3446692 or oryzae_NC_016616_1_638917_637235

13. butyryl-[acyl-carrier protein]:malonyl-[acyl-carrier-protein] C-acyltransferase (decarboxylating), EC 2.3.1.86
   H+0 [oryzae_c] + Butyryl-ACP0 [oryzae_c] + Malonyl-acylarrierprotein-0 [oryzae_c] + 0.01 oryzae_rxn05346_oryzae_c0_oryzae_c upper bound [fraction_reaction] -> CO20 [oryzae_c] + 3-Oxohexanoyl-[acp]0 [oryzae_c] + ACP0 [oryzae_c]
   Genes: oryzae_NC_016616_1_1687961_1689478 or oryzae_NC_016616_1_2188795_2187230 or oryzae_NC_016616_1_2605462_2606418 or oryzae_NC_016616_1_2608588_2609817 or oryzae_NC_016616_1_2983166_2981532 or oryzae_NC_016616_1_323658_322048 or oryzae_NC_016616_1_3448356_3446692 or oryzae_NC_016616_1_638917_637235

14. (3R)-3-Hydroxyhexanoyl-[acyl-carrier-protein]:NADP+ oxidoreductase, EC 2.3.1.86
   NADP0 [oryzae_c] + D-3-Hydroxyhexanoyl-[acp]0 [oryzae_c] + 0.01 oryzae__3OAR60_oryzae_c upper bound [fraction_reaction] <-> H+0 [oryzae_c] + NADPH0 [oryzae_c] + 3-Oxohexanoyl-[acp]0 [oryzae_c] + 0.01 oryzae__3OAR60_oryzae_c lower bound [fraction_reaction]
   Genes: oryzae_NC_016616_1_1687961_1689478 or oryzae_NC_016616_1_2188795_2187230 or oryzae_NC_016616_1_2607386_2608138 or oryzae_NC_016616_1_2690080_2690805 or oryzae_NC_016616_1_2983166_2981532 or oryzae_NC_016616_1_323658_322048 or oryzae_NC_016616_1_3448356_3446692 or oryzae_NC_016616_1_638917_637235

15. Tetradecanoyl-[acyl-carrier protein]:malonyl-CoA C-acyltransferase(decarboxylating, oxoacyl- and enoyl-reducing), EC 2.3.1.86
   H+0 [oryzae_c] + NADH0 [oryzae_c] + (2E)-Tetradecenoyl-[acp]0 [oryzae_c] + 0.01 oryzae_rxn05323_oryzae_c0_oryzae_c lower bound [fraction_reaction] -> NAD0 [oryzae_c] + Myristoyl-ACP0 [oryzae_c]
   Genes: oryzae_NC_016616_1_1687961_1689478 or oryzae_NC_016616_1_2188795_2187230 or oryzae_NC_016616_1_2339982_2339209 or oryzae_NC_016616_1_2983166_2981532 or oryzae_NC_016616_1_323658_322048 or oryzae_NC_016616_1_3243059_3243808 or oryzae_NC_016616_1_3448356_3446692 or oryzae_NC_016616_1_638917_637235

16. Tetradecanoyl-[acyl-carrier protein]:malonyl-[acyl-carrier-protein] C-acyltransferase (decarboxylating), EC 2.3.1.86
   H+0 [oryzae_c] + Myristoyl-ACP0 [oryzae_c] + Malonyl-acylarrierprotein-0 [oryzae_c] + 0.01 oryzae_rxn05344_oryzae_c0_oryzae_c upper bound [fraction_reaction] -> CO20 [oryzae_c] + 3-oxohexadecanoyl-acp0 [oryzae_c] + ACP0 [oryzae_c]
   Genes: oryzae_NC_016616_1_1687961_1689478 or oryzae_NC_016616_1_2188795_2187230 or oryzae_NC_016616_1_2605462_2606418 or oryzae_NC_016616_1_2608588_2609817 or oryzae_NC_016616_1_2983166_2981532 or oryzae_NC_016616_1_323658_322048 or oryzae_NC_016616_1_3448356_3446692 or oryzae_NC_016616_1_638917_637235

17. (3R)-3-Hydroxypalmitoyl-[acyl-carrier-protein]:NADP+ oxidoreductase, EC 2.3.1.86
   NADP0 [oryzae_c] + R-3-hydroxypalmitoyl-acylarrierprotein-0 [oryzae_c] + 0.01 oryzae__3OAR160_oryzae_c upper bound [fraction_reaction] <-> H+0 [oryzae_c] + NADPH0 [oryzae_c] + 3-oxohexadecanoyl-acp0 [oryzae_c] + 0.01 oryzae__3OAR160_oryzae_c lower bound [fraction_reaction]
   Genes: oryzae_NC_016616_1_1687961_1689478 or oryzae_NC_016616_1_2188795_2187230 or oryzae_NC_016616_1_2607386_2608138 or oryzae_NC_016616_1_2690080_2690805 or oryzae_NC_016616_1_2983166_2981532 or oryzae_NC_016616_1_323658_322048 or oryzae_NC_016616_1_3448356_3446692 or oryzae_NC_016616_1_638917_637235

18. Dodecanoyl-[acyl-carrier protein]:malonyl-CoA C-acyltransferase(decarboxylating, oxoacyl- and enoyl-reducing), EC 2.3.1.86
   H+0 [oryzae_c] + NADH0 [oryzae_c] + (2E)-Dodecenoyl-[acp]0 [oryzae_c] + 0.01 oryzae_rxn05324_oryzae_c0_oryzae_c lower bound [fraction_reaction] -> NAD0 [oryzae_c] + Dodecanoyl-ACP0 [oryzae_c]
   Genes: oryzae_NC_016616_1_1687961_1689478 or oryzae_NC_016616_1_2188795_2187230 or oryzae_NC_016616_1_2339982_2339209 or oryzae_NC_016616_1_2983166_2981532 or oryzae_NC_016616_1_323658_322048 or oryzae_NC_016616_1_3243059_3243808 or oryzae_NC_016616_1_3448356_3446692 or oryzae_NC_016616_1_638917_637235

19. dodecanoyl-[acyl-carrier-protein]:malonyl-[acyl-carrier-protein] C-acyltransferase (decarboxylating), EC 2.3.1.86
   H+0 [oryzae_c] + Dodecanoyl-ACP0 [oryzae_c] + Malonyl-acylarrierprotein-0 [oryzae_c] + 0.01 oryzae_rxn05345_oryzae_c0_oryzae_c upper bound [fraction_reaction] -> CO20 [oryzae_c] + 3-oxotetradecanoyl-acp0 [oryzae_c] + ACP0 [oryzae_c]
   Genes: oryzae_NC_016616_1_1687961_1689478 or oryzae_NC_016616_1_2188795_2187230 or oryzae_NC_016616_1_2605462_2606418 or oryzae_NC_016616_1_2608588_2609817 or oryzae_NC_016616_1_2983166_2981532 or oryzae_NC_016616_1_323658_322048 or oryzae_NC_016616_1_3448356_3446692 or oryzae_NC_016616_1_638917_637235

20. (3R)-3-Hydroxytetradecanoyl-[acyl-carrier-protein]:NADP+ oxidoreductase, EC 2.3.1.86
   NADP0 [oryzae_c] + (R)-3-Hydroxytetradecanoyl-[acylarrier-protein]0 [oryzae_c] + 0.01 oryzae__3OAR140_oryzae_c upper bound [fraction_reaction] <-> H+0 [oryzae_c] + NADPH0 [oryzae_c] + 3-oxotetradecanoyl-acp0 [oryzae_c] + 0.01 oryzae__3OAR140_oryzae_c lower bound [fraction_reaction]
   Genes: oryzae_NC_016616_1_1687961_1689478 or oryzae_NC_016616_1_2188795_2187230 or oryzae_NC_016616_1_2607386_2608138 or oryzae_NC_016616_1_2690080_2690805 or oryzae_NC_016616_1_2983166_2981532 or oryzae_NC_016616_1_323658_322048 or oryzae_NC_016616_1_3448356_3446692 or oryzae_NC_016616_1_638917_637235

21. Octanoyl-[acyl-carrier protein]:malonyl-CoA C-acyltransferase(decarboxylating, oxoacyl- and enoyl-reducing), EC 2.3.1.86
   H+0 [oryzae_c] + NADH0 [oryzae_c] + (2E)-Octenoyl-[acp]0 [oryzae_c] + 0.01 oryzae_rxn05325_oryzae_c0_oryzae_c lower bound [fraction_reaction] -> NAD0 [oryzae_c] + Octanoyl-ACP0 [oryzae_c]
   Genes: oryzae_NC_016616_1_1687961_1689478 or oryzae_NC_016616_1_2188795_2187230 or oryzae_NC_016616_1_2339982_2339209 or oryzae_NC_016616_1_2983166_2981532 or oryzae_NC_016616_1_323658_322048 or oryzae_NC_016616_1_3243059_3243808 or oryzae_NC_016616_1_3448356_3446692 or oryzae_NC_016616_1_638917_637235

22. Hexanoyl-[acyl-carrier protein]:malonyl-CoA C-acyltransferase(decarboxylating, oxoacyl- and enoyl-reducing), EC 2.3.1.86
   H+0 [oryzae_c] + NADH0 [oryzae_c] + (2E)-Hexenoyl-[acp]0 [oryzae_c] + 0.01 oryzae_rxn05326_oryzae_c0_oryzae_c lower bound [fraction_reaction] -> NAD0 [oryzae_c] + Hexanoyl-ACP0 [oryzae_c]
   Genes: oryzae_NC_016616_1_1687961_1689478 or oryzae_NC_016616_1_2188795_2187230 or oryzae_NC_016616_1_2339982_2339209 or oryzae_NC_016616_1_2983166_2981532 or oryzae_NC_016616_1_323658_322048 or oryzae_NC_016616_1_3243059_3243808 or oryzae_NC_016616_1_3448356_3446692 or oryzae_NC_016616_1_638917_637235

23. hexanoyl-[acyl-carrier protein]:malonyl-[acyl-carrier-protein] C-acyltransferase (decarboxylating), EC 2.3.1.86
   H+0 [oryzae_c] + Hexanoyl-ACP0 [oryzae_c] + Malonyl-acylarrierprotein-0 [oryzae_c] + 0.01 oryzae_rxn05350_oryzae_c0_oryzae_c upper bound [fraction_reaction] -> CO20 [oryzae_c] + 3-oxooctanoyl-acp0 [oryzae_c] + ACP0 [oryzae_c]
   Genes: oryzae_NC_016616_1_1687961_1689478 or oryzae_NC_016616_1_2188795_2187230 or oryzae_NC_016616_1_2605462_2606418 or oryzae_NC_016616_1_2608588_2609817 or oryzae_NC_016616_1_2983166_2981532 or oryzae_NC_016616_1_323658_322048 or oryzae_NC_016616_1_3448356_3446692 or oryzae_NC_016616_1_638917_637235

24. (3R)-3-Hydroxyoctanoyl-[acyl-carrier-protein]:NADP+ oxidoreductase, EC 2.3.1.86
   NADP0 [oryzae_c] + (R)-3-Hydroxyoctanoyl-[acylarrier protein]0 [oryzae_c] + 0.01 oryzae__3OAR80_oryzae_c upper bound [fraction_reaction] <-> H+0 [oryzae_c] + NADPH0 [oryzae_c] + 3-oxooctanoyl-acp0 [oryzae_c] + 0.01 oryzae__3OAR80_oryzae_c lower bound [fraction_reaction]
   Genes: oryzae_NC_016616_1_1687961_1689478 or oryzae_NC_016616_1_2188795_2187230 or oryzae_NC_016616_1_2607386_2608138 or oryzae_NC_016616_1_2690080_2690805 or oryzae_NC_016616_1_2983166_2981532 or oryzae_NC_016616_1_323658_322048 or oryzae_NC_016616_1_3448356_3446692 or oryzae_NC_016616_1_638917_637235

25. Decanoyl-[acyl-carrier protein]:malonyl-CoA C-acyltransferase(decarboxylating, oxoacyl- and enoyl-reducing), EC 2.3.1.86
   H+0 [oryzae_c] + NADH0 [oryzae_c] + (2E)-Decenoyl-[acp]0 [oryzae_c] + 0.01 oryzae_rxn05327_oryzae_c0_oryzae_c lower bound [fraction_reaction] -> NAD0 [oryzae_c] + Decanoyl-ACP0 [oryzae_c]
   Genes: oryzae_NC_016616_1_1687961_1689478 or oryzae_NC_016616_1_2188795_2187230 or oryzae_NC_016616_1_2339982_2339209 or oryzae_NC_016616_1_2983166_2981532 or oryzae_NC_016616_1_323658_322048 or oryzae_NC_016616_1_3243059_3243808 or oryzae_NC_016616_1_3448356_3446692 or oryzae_NC_016616_1_638917_637235

26. Decanoyl-[acyl-carrier protein]:malonyl-[acyl-carrier-protein] C-acyltransferase (decarboxylating), EC 2.3.1.86
   H+0 [oryzae_c] + Decanoyl-ACP0 [oryzae_c] + Malonyl-acylarrierprotein-0 [oryzae_c] + 0.01 oryzae_rxn05348_oryzae_c0_oryzae_c upper bound [fraction_reaction] -> CO20 [oryzae_c] + 3-oxododecanoyl-acp0 [oryzae_c] + ACP0 [oryzae_c]
   Genes: oryzae_NC_016616_1_1687961_1689478 or oryzae_NC_016616_1_2188795_2187230 or oryzae_NC_016616_1_2605462_2606418 or oryzae_NC_016616_1_2608588_2609817 or oryzae_NC_016616_1_2983166_2981532 or oryzae_NC_016616_1_323658_322048 or oryzae_NC_016616_1_3448356_3446692 or oryzae_NC_016616_1_638917_637235

27. (3R)-3-Hydroxydodecanoyl-[acyl-carrier-protein]:NADP+ oxidoreductase, EC 2.3.1.86
   NADP0 [oryzae_c] + D-3-Hydroxydodecanoyl-[acp]0 [oryzae_c] + 0.01 oryzae__3OAR120_oryzae_c upper bound [fraction_reaction] <-> H+0 [oryzae_c] + NADPH0 [oryzae_c] + 3-oxododecanoyl-acp0 [oryzae_c] + 0.01 oryzae__3OAR120_oryzae_c lower bound [fraction_reaction]
   Genes: oryzae_NC_016616_1_1687961_1689478 or oryzae_NC_016616_1_2188795_2187230 or oryzae_NC_016616_1_2607386_2608138 or oryzae_NC_016616_1_2690080_2690805 or oryzae_NC_016616_1_2983166_2981532 or oryzae_NC_016616_1_323658_322048 or oryzae_NC_016616_1_3448356_3446692 or oryzae_NC_016616_1_638917_637235

28. (3R)-3-Hydroxybutanoyl-[acyl-carrier protein]:NADP+ oxidoreductase, EC 2.3.1.86
   NADP0 [oryzae_c] + (R)-3-Hydroxybutanoyl-[acylarrier protein]0 [oryzae_c] + 0.01 oryzae__3OAR40_1_oryzae_c upper bound [fraction_reaction] <-> H+0 [oryzae_c] + NADPH0 [oryzae_c] + Acetoacetyl-ACP0 [oryzae_c] + 0.01 oryzae__3OAR40_1_oryzae_c lower bound [fraction_reaction]
   Genes: oryzae_NC_016616_1_1687961_1689478 or oryzae_NC_016616_1_2188795_2187230 or oryzae_NC_016616_1_2607386_2608138 or oryzae_NC_016616_1_2690080_2690805 or oryzae_NC_016616_1_2983166_2981532 or oryzae_NC_016616_1_323658_322048 or oryzae_NC_016616_1_3448356_3446692 or oryzae_NC_016616_1_638917_637235

29. lauroyl-CoA hydrolase, EC 3.1.2.2
   H2O0 [oryzae_c] + Lauroyl-CoA0 [oryzae_c] + 0.01 oryzae_rxn08440_oryzae_c0_oryzae_c upper bound [fraction_reaction] -> H+0 [oryzae_c] + CoA0 [oryzae_c] + ddca0 [oryzae_c]

30. myristoyl-CoA hydrolase, EC 3.1.2.2
   H2O0 [oryzae_c] + Myristoyl-CoA0 [oryzae_c] + 0.01 oryzae_rxn08441_oryzae_c0_oryzae_c upper bound [fraction_reaction] -> H+0 [oryzae_c] + CoA0 [oryzae_c] + Myristic acid0 [oryzae_c]

31. Stearoyl-CoA hydrolase, EC 3.1.2.2
   H2O0 [oryzae_c] + strcoa0 [oryzae_c] + 0.01 oryzae_FACOAE180_oryzae_c upper bound [fraction_reaction] -> H+0 [oryzae_c] + CoA0 [oryzae_c] + ocdca0 [oryzae_c]

32. (3R)-3-Hydroxybutanoyl-[acyl-carrier-protein] hydro-lyase, EC 2.3.1.86
   (R)-3-Hydroxyoctanoyl-[acylarrier protein]0 [oryzae_c] + 0.01 oryzae__3HAD80_oryzae_c upper bound [fraction_reaction] -> H2O0 [oryzae_c] + (2E)-Octenoyl-[acp]0 [oryzae_c]
   Genes: oryzae_NC_016616_1_1687961_1689478 or oryzae_NC_016616_1_2188795_2187230 or oryzae_NC_016616_1_2835412_2834942 or oryzae_NC_016616_1_2983166_2981532 or oryzae_NC_016616_1_323658_322048 or oryzae_NC_016616_1_3448356_3446692 or oryzae_NC_016616_1_638917_637235